AGORA2 Bacillus cereus F65185: Urea cycle
Organism: Bacillus cereus F65185
10 reactions and 22 genes.

reaction | equation | compartment | EC | gene rule | PMID
N-acetylglutamate synthase | Acetyl-CoA + L-glutamate -> N-acetyl-L-glutamate(2-) + CoA + H+ | cytosol | 2.3.1.1 | 526989.3.112_19_1.peg or 526989.3.112_19_1.peg | -
Acetylornithine deacetylase, reversible | N(2)-acetyl-L-ornithine + H2O <-> Acetate + Ornithine | cytosol | 3.5.1.14, 3.5.1.16 | 526989.3.114_8.peg or 526989.3.492_14.peg | -
Glycine Amidinotransferase, Cytosolic | L-arginine + Glycine <-> guanidinoacetic acid + Ornithine | cytosol | 2.1.4.1 | BCERE0025_RS15765 or BCERE0025_RS03135 or WP_000667676.1 | -
ornithine carbamoyltransferase | Carbamoyl phosphate + Ornithine <-> L-citrulline + H+ + phosphate | cytosol | 2.1.3.3 | 526989.3.115_21.peg or 526989.3.1396_21.peg or 526989.3.5744_21.peg | -
L Citrulline N5 carbamoyldihydrolase | L-citrulline + H2O + 2 H+ -> CO2 + Ammonium + Ornithine | cytosol | - | WP_000913040.1 or BCERE0025_RS11100 or WP_000337617.1 or BCERE0025_RS27125 or BCERE0025_RS04805 or WP_000337565.1 | -
Ornithine Decarboxylase | H+ + Ornithine -> CO2 + Putrescine | cytosol | 4.1.1.17 | WP_000280650.1 or BCERE0025_RS06785 | -
Spermidine Synthase | S-Adenosylmethioninamine + Putrescine -> 5-Methylthioadenosine + H+ + Spermidine | cytosol | 2.5.1.16 | BCERE0025_RS25545 or WP_000424696.1 | -
N-acetyl-g-glutamyl-phosphate reductase | 2-acetamido-5-oxopentanoate + NADP+ + phosphate <-> N-acetyl-L-gamma-glutamyl phosphate(3-) + H+ + NADPH | cytosol | 1.2.1.38 | 526989.3.113_5.peg | -
Arginase | L-arginine + H2O -> Ornithine + Urea | cytosol | 3.5.3.1 | WP_000711563.1 or BCERE0025_RS00775 | -
L-Glutamate 5-Semialdehyde Dehydratase (Spontaneous) | L-Glutamate 5-semialdehyde -> 1-Pyrroline-5-carboxylate + H2O + H+ | cytosol | - | - | -

Genes: 526989.3.112_19_1.peg, 526989.3.114_8.peg, 526989.3.492_14.peg, 526989.3.113_5.peg, WP_000711563.1, BCERE0025_RS00775, WP_000913040.1, BCERE0025_RS11100, WP_000337617.1, BCERE0025_RS27125, BCERE0025_RS04805, WP_000337565.1, BCERE0025_RS15765, BCERE0025_RS03135, WP_000667676.1, 526989.3.115_21.peg, 526989.3.1396_21.peg, 526989.3.5744_21.peg, WP_000280650.1, BCERE0025_RS06785, BCERE0025_RS25545, WP_000424696.1